Gut microbiome atlas model msp_0964: Reactions with no subsystem (part 1 of 2)
Organism: [Clostridium] sp. CAG:571 (metagenomic species pangenome msp_0964)
286 reactions.

1. Triphosphate phosphohydrolase (rxn00106), EC 3.6.1.25, 3.6.1.1
   Phosphate + PPi => H2O + Triphosphate  (cytosol)

2. adenylate kinase (Inorganic triphosphate) (rxn10052), EC 2.7.4.3
   AMP + H+ + Triphosphate <=> ADP + PPi  (cytosol)

3. Adenosine 3',5'-bisphosphate 3'(2')-phosphohydrolase (rxn00137), EC 3.1.3.7
   H2O + Adenosine 3-5-bisphosphate => Phosphate + AMP + H+  (cytosol)

4. D-Glucose-6-phosphate ketol-isomerase (rxn00558), EC 5.3.1.9
   D-glucose-6-phosphate <=> D-fructose-6-phosphate  (cytosol)

5. Pyrophosphate:D-fructose-6-phosphate 1-phosphotransferase (rxn00551), EC 2.7.1.90
   PPi + D-fructose-6-phosphate => Phosphate + H+ + D-fructose-1,6-bisphosphate  (cytosol)

6. CTP:D-fructose-6-phosphate 1-phosphotransferase (rxn00554), EC 2.7.1.11
   CTP + D-fructose-6-phosphate => CDP + D-fructose-1,6-bisphosphate  (cytosol)

7. CTP:pyruvate O2-phosphotransferase (rxn00411), EC 2.7.1.40
   Phosphoenolpyruvate + CDP => Pyruvate + CTP  (cytosol)

8. rxn05938, EC 1.2.7.1
   CoA + Pyruvate + Oxidizedferredoxin => CO2 + Acetyl-CoA + H+ + Reducedferredoxin  (cytosol)

9. Acetyl-CoA:maltose O-acetyltransferase (rxn01133), EC 2.3.1.79
   Acetyl-CoA + Maltose => CoA + Acetyl-maltose  (cytosol)

10. dTDP-4-acetamido-4,6-dideoxy-D-glucose:2-oxoglutarate (rxn01998), EC 2.6.1.33
   CoA + 2-Oxoglutarate + H+ + dTDP-4-acetamido-4,6-dideoxy-D-glucose <=> Acetyl-CoA + L-Glutamate + dTDP-4-oxo-6-deoxy-D-glucose  (cytosol)

11. Acyl-CoA:beta-D-galactoside 6-acetyltransferase (rxn06190), EC 2.3.1.18
   Acetyl-CoA + beta-D-Galactoside => CoA + 6-Acetyl-beta-D-galactoside  (cytosol)

12. Acetyl-CoA:carbon-dioxide ligase (ADP-forming) (rxn06673), EC 6.4.1.2
   Acetyl-CoA + Carboxybiotin-carboxyl-carrier protein => Malonyl-CoA + Holo-[carboxylase]  (cytosol)

13. Biomass_Bacteria
   54.613 H2O + 59.98 ATP + 0.001787 NAD + 4.5e-05 NADH + 0.000335 NADPH + 0.000112 NADP + 0.000168 CoA + 0.01128 NH3 + 0.000223 FAD + 0.000223 Pyridoxal phosphate + 0.000223 S-Adenosyl-L-methionine + 0.000279 Acetyl-CoA + 0.2557 L-Glutamate + 0.000223 Heme + 0.003008 Mn2+ + 0.5953 Glycine + 0.003008 Zn2+ + 0.4991 L-Alanine + 0.2091 GTP + 0.3334 L-Lysine + 0.2342 L-Aspartate + 0.000223 GSH + 0.00376 Sulfate + 0.2874 L-Arginine + 0.1298 CTP + 0.2557 L-Glutamine + 0.2097 L-Serine + 0.000223 TPP + 0.003008 Cu2+ + 0.1493 L-Methionine + 0.1401 UTP + 0.004512 Ca2+ + 0.05523 L-Tryptophan + 0.18 L-Phenylalanine + 0.134 L-Tyrosine + 3.1e-05 Malonyl-CoA + 9.8e-05 Succinyl-CoA + 0.08899 L-Cysteine + 0.000223 Tetrahydrofolate + 0.004512 Cl- + 0.4378 L-Leucine + 0.02481 dATP + 0.03327 Putrescine + 0.0921 L-Histidine + 0.000223 5-10-Methylenetetrahydrofolate + 0.2148 L-Proline + 0.2342 L-Asparagine + 0.003008 Co2+ + 0.4119 L-Valine + 0.2465 L-Threonine + 0.000223 10-Formyltetrahydrofolate + 0.000223 Chorismate + 0.000223 Riboflavin + 0.02561 dGTP + 0.007519 Mg + 0.006744 Spermidine + 0.2823 L-Isoleucine + 0.000223 5-Methyltetrahydrofolate + 0.02561 dCTP + 0.02481 TTP + 0.000223 Siroheme + 5.5e-05 Bactoprenyl diphosphate + 0.006767 Fe2+ + 0.006767 fe3 + 0.001345 two linked disacharide tripeptide murein units (uncrosslinked, middle of chain) + 0.000605 two disacharide linked murein units, tripeptide crosslinked tetrapeptide (A2pm->D-ala) (middle of chain) + 0.005381 two linked disacharide tetrapeptide murein units (uncrosslinked, middle of chain) + 0.005448 two disacharide linked murein units, tetrapeptide corsslinked tetrapeptide (A2pm->D-ala) (middle of chain) + 0.000673 three disacharide linked murein units (tetrapeptide crosslinked tetrapeptide (A2pm->D-ala) & tetrapeptide corsslinked tetrapeptide (A2pm->D-ala)) (middle of chain) => 59.81 ADP + 58.8062 Phosphate + 0.7498 PPi + 59.81 H+ + Biomass  (cytosol)

14. biotin-carboxyl-carrier-protein:carbon-dioxide ligase (ADP-forming) (rxn06672), EC 6.3.4.14
   ATP + H2CO3 + Holo-[carboxylase] <=> ADP + Phosphate + H+ + Carboxybiotin-carboxyl-carrier protein  (cytosol)

15. D-glucose O-acetyltransferase (rxn08607), EC 2.3.1.79
   Acetyl-CoA + D-Glucose => CoA + 6-Acetyl-D-glucose  (cytosol)

16. Acetyl-CoA:histone acetyltransferase (rxn11984), EC 2.3.1.48
   Acetyl-CoA + Histone-L-lysine => CoA + Acetylhistone  (cytosol)

17. L-Glutamate:ferredoxin oxidoreductase (transaminating) (rxn05760), EC 1.4.7.1
   2 L-Glutamate + Oxidizedferredoxin <=> 2-Oxoglutarate + L-Glutamine + 2 H+ + Reducedferredoxin  (cytosol)

18. Ferredoxin:NADP+ oxidoreductase (rxn05937), EC 1.18.1.2
   NADP + H+ + Reducedferredoxin <=> NADPH + Oxidizedferredoxin  (cytosol)

19. 2-oxobutanoate:ferredoxin 2-oxidoreductase (CoA-propionylating) (rxn05940), EC 1.2.7.1, 1.2.7.2
   CoA + 2-Oxobutyrate + Oxidizedferredoxin <=> CO2 + H+ + Propionyl-CoA + Reducedferredoxin  (cytosol)

20. PDH2 (rxn10951), EC 1.2.7.1
   CoA + Pyruvate + FMN + H+ => CO2 + Acetyl-CoA + FMNH2  (cytosol)

21. TMDSf (rxn11007), EC 2.1.1.45
   5-10-Methylenetetrahydrofolate + dUMP + FMNH2 <=> FMN + Tetrahydrofolate + dTMP  (cytosol)

22. Hypothetical enzyme (rxn13147)
   H2O + Pyruvate + Glyceraldehyde3-phosphate => Phosphate + CO2 + 1-Deoxy-D-xylulose  (cytosol)

23. thiazole synthesis from xylulose (rxn10816)
   L-Tyrosine + L-Cysteine + 1-Deoxy-D-xylulose => H2O + CO2 + NH3 + Pyruvate + 2 H+ + 4-Methyl-5--2-hydroxyethyl-thiazole + 4-Hydroxy-benzylalcohol  (cytosol)

24. rxn90004, EC 2.7.1.40
   Pyruvate + dCTP <=> Phosphoenolpyruvate + dCDP  (cytosol)

25. UTP:pyruvate O2-phosphotransferase (rxn00460), EC 2.7.1.40
   UDP + Phosphoenolpyruvate => Pyruvate + UTP  (cytosol)

26. rxn90005, EC 2.7.1.40
   Pyruvate + TTP <=> Phosphoenolpyruvate + dTDP  (cytosol)

27. ITP:pyruvate O2-phosphotransferase (rxn00517), EC 2.7.1.40
   Phosphoenolpyruvate + IDP => Pyruvate + ITP  (cytosol)

28. ITP:D-fructose-6-phosphate 1-phosphotransferase (rxn00557), EC 2.7.1.11
   ITP + D-fructose-6-phosphate => IDP + D-fructose-1,6-bisphosphate  (cytosol)

29. adentylate kinase (ITP) (rxn08067), EC 2.7.4.3
   AMP + ITP <=> ADP + IDP  (cytosol)

30. ITP:Sedoheptulose 7-phosphate 1-phosphotransferase (rxn01348), EC 2.7.1.11
   ITP + Sedoheptulose7-phosphate => IDP + Sedoheptulose 1,7-bisphosphate  (cytosol)

31. UTP:D-fructose-6-phosphate 1-phosphotransferase (rxn00556), EC 2.7.1.11
   UTP + D-fructose-6-phosphate => UDP + D-fructose-1,6-bisphosphate  (cytosol)

32. UTP:Sedoheptulose 7-phosphate 1-phosphotransferase (rxn01347), EC 2.7.1.11
   UTP + Sedoheptulose7-phosphate => UDP + Sedoheptulose 1,7-bisphosphate  (cytosol)

33. UDP-N-acetylglucosamine diphosphorylase (rxn09486), EC 2.7.7.23
   UTP + N-Acetyl-D-glucosamine1-phosphate <=> PPi + UDP-N-acetyl-D-galactosamine  (cytosol)

34. 4-hydroxy-benzyl-alcohol dehydrogenase (rxn12239)
   NAD + 4-Hydroxy-benzylalcohol <=> NADH + H+ + p-Hydroxybenzaldehyde  (cytosol)

35. CTP:Sedoheptulose 7-phosphate 1-phosphotransferase (rxn01346), EC 2.7.1.11
   CTP + Sedoheptulose7-phosphate => CDP + Sedoheptulose 1,7-bisphosphate  (cytosol)

36. CDP-diacylglycerol synthetase (n-C12:0) (rxn08306), EC 2.7.7.41
   CTP + 1,2-didodecanoyl-sn-glycerol 3-phosphate <=> PPi + CDP-1,2-didodecanoylglycerol  (cytosol)

37. Phosphatidylglycerol synthase (n-C12:0) (rxn09108), EC 2.7.8.5
   Glycerol-3-phosphate + CDP-1,2-didodecanoylglycerol <=> CMP + Phosphatidylglycerophosphate didodecanoyl  (cytosol)

38. CDP-diacylglycerol synthetase (n-C14:0) (rxn08307), EC 2.7.7.41
   CTP + 1,2-ditetradecanoyl-sn-glycerol 3-phosphate <=> PPi + CDP-1,2-ditetradecanoylglycerol  (cytosol)

39. Phosphatidylglycerol synthase (n-C14:0) (rxn09109), EC 2.7.8.5
   Glycerol-3-phosphate + CDP-1,2-ditetradecanoylglycerol <=> CMP + Phosphatidylglycerophosphate ditetradecanoyl  (cytosol)

40. CDP-diacylglycerol synthetase (n-C14:1) (rxn08308), EC 2.7.7.41
   CTP + 1,2-ditetradec-7-enoyl-sn-glycerol 3-phosphate <=> PPi + CDP-1,2-ditetradec-7-enoylglycerol  (cytosol)

41. Phosphatidylglycerol synthase (n-C14:1) (rxn09110), EC 2.7.8.5
   Glycerol-3-phosphate + CDP-1,2-ditetradec-7-enoylglycerol <=> CMP + Phosphatidylglycerophosphate ditetradec-7-enoyl  (cytosol)

42. CDP-diacylglycerol synthetase (n-C16:0) (rxn08309), EC 2.7.7.41
   CTP + 1,2-dihexadecanoyl-sn-glycerol 3-phosphate <=> PPi + CDP-1,2-dihexadecanoylglycerol  (cytosol)

43. Phosphatidylglycerol synthase (n-C16:0) (rxn09111), EC 2.7.8.5
   Glycerol-3-phosphate + CDP-1,2-dihexadecanoylglycerol => CMP + Phosphatidylglycerophosphate dihexadecanoyl  (cytosol)

44. CDP-diacylglycerol synthetase (n-C16:1) (rxn08310), EC 2.7.7.41
   CTP + 1,2-dihexadec-9-enoyl-sn-glycerol 3-phosphate <=> PPi + CDP-1,2-dihexadec-9-enoylglycerol  (cytosol)

45. Phosphatidylglycerol synthase (n-C16:1) (rxn09112), EC 2.7.8.5
   Glycerol-3-phosphate + CDP-1,2-dihexadec-9-enoylglycerol <=> CMP + Phosphatidylglycerophosphate dihexadec-9-enoyl  (cytosol)

46. CDP-diacylglycerol synthetase (n-C18:0) (rxn08311), EC 2.7.7.41
   CTP + 1,2-dioctadecanoyl-sn-glycerol 3-phosphate <=> PPi + CDP-1,2-dioctadecanoylglycerol  (cytosol)

47. Phosphatidylglycerol synthase (n-C18:0) (rxn09113), EC 2.7.8.5
   Glycerol-3-phosphate + CDP-1,2-dioctadecanoylglycerol <=> CMP + Phosphatidylglycerophosphate dioctadecanoyl  (cytosol)

48. CDP-diacylglycerol synthetase (n-C18:1) (rxn08312), EC 2.7.7.41
   CTP + 1,2-dioctadec-11-enoyl-sn-glycerol 3-phosphate <=> PPi + CDP-1,2-dioctadec-11-enoylglycerol  (cytosol)

49. Phosphatidylglycerol synthase (n-C18:1) (rxn09114), EC 2.7.8.5
   Glycerol-3-phosphate + CDP-1,2-dioctadec-11-enoylglycerol <=> CMP + Phosphatidylglycerophosphate dioctadec-11-enoyl  (cytosol)

50. ribonucleoside-triphosphate reductase (CTP) (flavodoxin) (rxn09237)
   CTP + flavodoxin (reduced) <=> H2O + dCTP + flavodoxin (oxidized)  (cytosol)

51. flavodoxin reductase (NADPH) (rxn08519), EC 1.18.1.2
   NADPH + H+ + flavodoxin (oxidized) <=> NADP + flavodoxin (reduced)  (cytosol)

52. ribonucleoside-triphosphate reductase (ATP) (flavodoxin) (rxn09235)
   ATP + flavodoxin (reduced) <=> H2O + dATP + flavodoxin (oxidized)  (cytosol)

53. rxn90003, EC 2.7.2.3
   H+ + dATP + 3-Phosphoglycerate <=> dADP + 1,3-Bisphospho-D-glycerate  (cytosol)

54. rxn90002, EC 2.7.2.3
   H+ + 3-Phosphoglycerate + dGTP <=> 1,3-Bisphospho-D-glycerate + dGDP  (cytosol)

55. mevalonate kinase (ctp) (rxn09616), EC 2.7.1.36
   CTP + Mevalonic acid => CDP + 5-phosphomevalonate  (cytosol)

56. phosphopantothenate-cysteine ligase (rxn10003), EC 6.3.2.5
   CTP + L-Cysteine + 4-phosphopantothenate => Phosphate + H+ + CDP + (R)-4'-Phosphopantothenoyl-L-cysteine  (cytosol)

57. isoheptadecanoyl-phosphatidate cytidylyltransferase (rxn10220), EC 2.7.7.41
   CTP + 1,2-diisoheptadecanoyl-sn-glycerol 3-phosphate <=> PPi + CDP-1,2-diisoheptadecanoylglycerol  (cytosol)

58. isoheptadecanoyl-CDPdiacylglycerol:sn-glycerol-3-phosphate 3-phosphatidyltransferase (rxn10259), EC 2.7.8.5
   Glycerol-3-phosphate + CDP-1,2-diisoheptadecanoylglycerol => CMP + Diisoheptadecanoylphosphatidylglycerophosphate  (cytosol)

59. anteisoheptadecanoyl-phosphatidate cytidylyltransferase (rxn10221), EC 2.7.7.41
   CTP + 1,2-dianteisoheptadecanoyl-sn-glycerol 3-phosphate <=> PPi + CDP-1,2-dianteisoheptadecanoylglycerol  (cytosol)

60. anteisoheptadecanoyl-CDPdiacylglycerol:sn-glycerol-3-phosphate 3-phosphatidyltransferase (rxn10260), EC 2.7.8.5
   Glycerol-3-phosphate + CDP-1,2-dianteisoheptadecanoylglycerol => CMP + Dianteisoheptadecanoylphosphatidylglycerophosphate  (cytosol)

61. isotetradecanoyl-phosphatidate cytidylyltransferase (rxn10222), EC 2.7.7.41
   CTP + 1,2-diisotetradecanoyl-sn-glycerol 3-phosphate <=> PPi + CDP-1,2-diisotetradecanoylglycerol  (cytosol)

62. isotetradecanoyl-CDPdiacylglycerol:sn-glycerol-3-phosphate 3-phosphatidyltransferase (rxn10261), EC 2.7.8.5
   Glycerol-3-phosphate + CDP-1,2-diisotetradecanoylglycerol => CMP + Diisotetradecanoylphosphatidylglycerophosphate  (cytosol)

63. isopentadecanoyl-phosphatidate cytidylyltransferase (rxn10223), EC 2.7.7.41
   CTP + 1,2-diisopentadecanoyl-sn-glycerol 3-phosphate <=> PPi + CDP-1,2-diisopentadecanoylglycerol  (cytosol)

64. isopentadecanoyl-CDPdiacylglycerol:sn-glycerol-3-phosphate 3-phosphatidyltransferase (rxn10262), EC 2.7.8.5
   Glycerol-3-phosphate + CDP-1,2-diisopentadecanoylglycerol => CMP + Diisopentadecanoylphosphatidylglycerophosphate  (cytosol)

65. anteisopentadecanoyl-phosphatidate cytidylyltransferase (rxn10224), EC 2.7.7.41
   CTP + 1,2-dianteisopentadecanoyl-sn-glycerol 3-phosphate <=> PPi + CDP-1,2-dianteisopentadecanoylglycerol  (cytosol)

66. anteisopentadecanoyl-CDPdiacylglycerol:sn-glycerol-3-phosphate 3-phosphatidyltransferase (rxn10263), EC 2.7.8.5
   Glycerol-3-phosphate + CDP-1,2-dianteisopentadecanoylglycerol => CMP + Dianteisopentadecanoylphosphatidylglycerophosphate  (cytosol)

67. isohexadecanoyl-phosphatidate cytidylyltransferase (rxn10225), EC 2.7.7.41
   CTP + 1,2-diisohexadecanoyl-sn-glycerol 3-phosphate <=> PPi + CDP-1,2-diisohexadecanoylglycerol  (cytosol)

68. isohexadecanoyl-CDPdiacylglycerol:sn-glycerol-3-phosphate 3-phosphatidyltransferase (rxn10264), EC 2.7.8.5
   Glycerol-3-phosphate + CDP-1,2-diisohexadecanoylglycerol => CMP + Diisohexadecanoylphosphatidylglycerophosphate  (cytosol)

69. D-Mannose-6-phosphate ketol-isomerase (rxn00559), EC 5.3.1.8
   D-mannose-6-phosphate <=> D-fructose-6-phosphate  (cytosol)

70. Glycerophosphodiester glycerophosphohydrolase (rxn00622), EC 3.1.4.46
   H2O + Glycerophosphodiester => Alcohol + Glycerol-3-phosphate  (cytosol)

71. thiol-containing-reductant:hydroperoxide oxidoreductase (rxn12013), EC 1.11.1.15
   H2O + Alcohol + R-S-S-R => 2 RSH + ROOH  (cytosol)

72. thiol-containing-reductant:hydroperoxide oxidoreductase (rxn07199), EC 1.11.1.15
   2 RSH + ROOH <=> H2O + ROH + R-S-S-R  (cytosol)

73. G3POA_BS (rxn05269), EC 2.3.1.15
   Glycerol-3-phosphate + 0.1 Palmitoyl-CoA + 0.03 strcoa + 0.03 Myristoyl-CoA + 0.07 fa11coa + 0.17 fa12coa + 0.01 fa1coa + 0.2 fa3coa + 0.34 fa4coa + 0.05 fa6coa <=> CoA + 0.01 1ag3p_BS  (cytosol)

74. glycerol-3-phosphate O-acyltransferase (rxn10410), EC 2.3.1.15
   Glycerol-3-phosphate + 0.1 Palmitoyl-CoA + 0.03 strcoa + 0.03 Myristoyl-CoA + 0.07 Iso-C17:0 CoA + 0.17 Anteiso-C17:0 CoA + 0.01 Iso-C14:0 CoA + 0.2 Iso-C15:0 CoA + 0.34 Anteiso-C15:0 CoA + 0.05 Iso-C16:0 CoA <=> CoA + 0.01 1ag3p_BS  (cytosol)

75. glycerol-3-phosphate acyltransferase (C12:0) (rxn08546), EC 2.3.1.15
   Glycerol-3-phosphate + Dodecanoyl-ACP => ACP + 1-dodecanoyl-sn-glycerol 3-phosphate  (cytosol)

76. glycerol-3-phosphate acyltransferase (C14:1) (rxn08548), EC 2.3.1.15
   Glycerol-3-phosphate + Tetradecenoyl-ACP <=> ACP + 1-tetradec-7-enoyl-sn-glycerol 3-phosphate  (cytosol)

77. glycerol-3-phosphate acyltransferase (C18:1) (rxn08552), EC 2.3.1.15
   Glycerol-3-phosphate + Octadecenoyl-ACP <=> ACP + 1-octadec-11-enoyl-sn-glycerol 3-phosphate  (cytosol)

78. glycerol-3-phosphate acyltransferase (C14:0) (rxn08547), EC 2.3.1.15
   Glycerol-3-phosphate + Myristoyl-ACP => ACP + 1-tetradecanoyl-sn-glycerol 3-phosphate  (cytosol)

79. glycerol-3-phosphate acyltransferase (C16:0) (rxn08549), EC 2.3.1.15
   Glycerol-3-phosphate + Palmitoyl-ACP => ACP + 1-hexadecanoyl-sn-glycerol 3-phosphate  (cytosol)

80. glycerol-3-phosphate acyltransferase (C16:1) (rxn08550), EC 2.3.1.15
   Glycerol-3-phosphate + Hexadecenoyl-ACP => ACP + 1-hexadec-9-enoyl-sn-glycerol 3-phosphate  (cytosol)

81. glycerol-3-phosphate acyltransferase (C18:0) (rxn08551), EC 2.3.1.15
   Glycerol-3-phosphate + Octadecanoyl-ACP => ACP + 1-octadecanoyl-sn-glycerol 3-phosphate  (cytosol)

82. palmitoyl-glycerol-3-phosphate O-acyltransferase (rxn10202), EC 2.3.1.15
   Glycerol-3-phosphate + Palmitoyl-CoA => CoA + 1-hexadecanoyl-sn-glycerol 3-phosphate  (cytosol)

83. myristoyl-glycerol-3-phosphate O-acyltransferase (rxn10203), EC 2.3.1.15
   Glycerol-3-phosphate + Myristoyl-CoA => CoA + 1-tetradecanoyl-sn-glycerol 3-phosphate  (cytosol)

84. isoheptadecanoyl-glycerol-3-phosphate O-acyltransferase (rxn10205), EC 2.3.1.15
   Glycerol-3-phosphate + fa11coa => CoA + 1-isoheptadecanoyl-sn-glycerol 3-phosphate  (cytosol)

85. anteisoheptadecanoyl-glycerol-3-phosphate O-acyltransferase (rxn10206), EC 2.3.1.15
   Glycerol-3-phosphate + fa12coa => CoA + 1-anteisoheptadecanoyl-sn-glycerol 3-phosphate  (cytosol)

86. isotetradecanoyl-glycerol-3-phosphate O-acyltransferase (rxn10207), EC 2.3.1.15
   Glycerol-3-phosphate + fa1coa => CoA + 1-isotetradecanoyl-sn-glycerol 3-phosphate  (cytosol)

87. isopentadecanoyl-glycerol-3-phosphate O-acyltransferase (rxn10208), EC 2.3.1.15
   Glycerol-3-phosphate + fa3coa => CoA + 1-isopentadecanoyl-sn-glycerol 3-phosphate  (cytosol)

88. anteisopentadecanoyl-glycerol-3-phosphate O-acyltransferase (rxn10209), EC 2.3.1.15
   Glycerol-3-phosphate + fa4coa => CoA + 1-anteisopentadecanoyl-sn-glycerol 3-phosphate  (cytosol)

89. isohexadecanoyl-glycerol-3-phosphate O-acyltransferase (rxn10210), EC 2.3.1.15
   Glycerol-3-phosphate + fa6coa => CoA + 1-isohexadecanoyl-sn-glycerol 3-phosphate  (cytosol)

90. sn-Glycero-3-phospho-1-inositol glycerophosphohydrolase (rxn00889), EC 3.1.4.44, 3.1.4.46
   H2O + sn-glycero-3-Phospho-1-inositol => Glycerol-3-phosphate + L-Inositol  (cytosol)

91. S-(5-deoxy-D-ribos-5-yl)-L-homocysteine homocysteine-lyase (rxn00955), EC 4.4.1.21
   H2O + S-Ribosylhomocysteine => D-Ribose + Homocysteine  (cytosol)

92. N-D-ribosylpurine ribohydrolase (rxn01683), EC 3.2.2.1
   H2O + Nebularine <=> D-Ribose + Purine  (cytosol)

93. Purine nucleoside:orthophosphate ribosyltransferase (rxn01684), EC 2.4.2.1
   Phosphate + H+ + Nebularine <=> Purine + Ribose 1-phosphate  (cytosol)

94. Pyrimidine-nucleoside:orthophosphate alpha-D-ribosyltransferase (rxn01650), EC 2.4.2.2
   Phosphate + N-D-Ribosylpyrimidine <=> Pyrimidine + Ribose 1-phosphate  (cytosol)

95. N-D-Ribosylpyrimidine ribohydrolase (rxn01563), EC 3.2.2.8
   H2O + N-D-Ribosylpyrimidine => H+ + D-Ribose + Pyrimidine  (cytosol)

96. O-Succinyl-L-homoserine succinate-lyase (adding cysteine) (rxn01816), EC 2.5.1.48, 4.2.99.9
   Succinate + Cystathionine <=> L-Cysteine + O-Succinyl-L-homoserine  (cytosol)

97. (R)-10-Hydroxystearate 10-hydro-lyase (rxn02023), EC 4.2.1.53
   H2O + Oleate => (R)-10-Hydroxystearate  (cytosol)

98. dTDPglucose 4-epimerase (rxn02138), EC 5.1.3.2
   dTDPglucose <=> dTDP-galactose  (cytosol)

99. 3'-Ribonucleotide phosphohydrolase (rxn02195), EC 3.1.3.6
   H2O + 3'-Ribonucleotide => Phosphate + H+ + Ribonucleoside  (cytosol)

100. Nucleoside-2',3'-cyclic-phosphate 3'-nucleotidohydrolase (rxn02454), EC 3.1.4.16
   H2O + 2',3'-Cyclic nucleotide => Nucleoside 3'-phosphate  (cytosol)

101. N-Acetylmuramoyl-Ala amidohydrolase (rxn02875), EC 3.5.1.28
   H2O + N-Acetylmuramoyl-Ala <=> L-Alanine + N-Acetyl-D-muramoate  (cytosol)

102. N-Acetylmuramoyl-Ala amidohydrolase (rxn14346), EC 3.5.1.28
   H2O + N-Acetylmuramoyl-Ala <=> L-Alanine + N-Acetylmuramate  (cytosol)

103. 3-Phospho-D-erythronate hydro-lyase (rxn02936), EC 4.2.1.11
   3-Phospho-D-erythronate <=> H2O + Phosphoenol-4-deoxy-3-tetrulosonate  (cytosol)

104. Androstan-3alpha,17beta-diol:NAD+ oxidoreductase (rxn03008), EC 1.1.1.53
   NADH + H+ + Androstanolone => NAD + Androstan-3alpha,17beta-diol  (cytosol)

105. ATP:L-methione S-adenosyltransferase (rxn03264), EC 2.5.1.6
   H2O + ATP + Selenomethionine <=> Phosphate + PPi + Se-Adenosylselenomethionine  (cytosol)

106. rxn03282, EC 1.1.1.1
   NAD + 5beta-Cholestane-3alpha,7alpha,26-triol <=> NADH + H+ + 3alpha,7alpha-Dihydroxy-5beta-cholestan-26-al  (cytosol)

107. Undecaprenyl-diphospho-N-acetylmuramoyl-(N-acetylglucosamine)- (rxn03409), EC 6.3.1.2
   ATP + NH3 + Undecaprenyl-diphospho-N-acetylmuramoyl--N-acetylglucosamine-L-ala-D-glu-meso-2-6-diaminopimeloyl-D-ala-D-ala => ADP + Phosphate + H+ + Undecaprenyl-diphospho-N-acetylmuramoyl-(N-acetylglucosamine)-L-alanyl-D-glutaminyl-meso-2,6-diaminopimeloyl-D-alanyl-D-alanine  (cytosol)

108. rxn03548, EC 1.1.1.1
   trans-3-Chloro-2-propene-1-ol => 2 H+ + 3-Chloroallyl aldehyde  (cytosol)

109. rxn03549, EC 1.1.1.1
   cis-3-Chloro-2-propene-1-ol => 2 H+ + 3-Chloroallyl aldehyde  (cytosol)

110. trans-hexaprenyltranstransferase (rxn03891), EC 2.5.1.30
   Isopentenyldiphosphate + all-trans-Hexaprenyl diphosphate => PPi + all-trans-Heptaprenyl diphosphate  (cytosol)

111. rxn12008, EC 2.5.1.-
   Isopentenyldiphosphate + all-trans-Heptaprenyl diphosphate => PPi + Farnesylfarnesylgeraniol  (cytosol)

112. (E)-octaprenyl-diphosphate:isopentenyl-diphosphate (rxn05028), EC 2.5.1.11
   Isopentenyldiphosphate + Farnesylfarnesylgeraniol => PPi + Solanesyl diphosphate  (cytosol)

113. (E)-nonaprenyl-diphosphate:isopentenyl-diphosphatenonaprenyltranstransferase (rxn14012), EC 2.5.1.-
   Isopentenyldiphosphate + Solanesyl diphosphate => PPi + all trans Decaprenyl diphosphate  (cytosol)

114. di-trans,poly-cis-decaprenyl-diphosphate:isopentenyl-diphosphate (rxn05030), EC 2.5.1.31
   Isopentenyldiphosphate + all trans Decaprenyl diphosphate => PPi + Bactoprenyl diphosphate  (cytosol)

115. murein polymerizing transglycosylase 2 (three linked units) (rxn08958)
   Undecaprenyl-diphospho-N-acetylmuramoyl--N-acetylglucosamine-L-ala-D-glu-meso-2-6-diaminopimeloyl-D-ala-D-ala + two linked disacharide pentapeptide murein units (uncrosslinked, middle of chain) <=> Bactoprenyl diphosphate + three linked disacharide pentapeptide murein units (uncrosslinked, middle of chain)  (cytosol)

116. murein crosslinking transpeptidase 1A:(A2pm->D-ala) (periplasm) (rxn08889)
   three linked disacharide pentapeptide murein units (uncrosslinked, middle of chain) <=> 2 D-Alanine + three disacharide linked murein units (pentapeptide crosslinked tetrapeptide (A2pm->D-ala) tetrapeptide corsslinked tetrapeptide (A2pm->D-ala)) (middle of chain)  (cytosol)

117. murein D,D-carboxypeptidase (murein5px4p) (periplasm) (rxn08890), EC 3.4.16.4
   H2O + two disacharide linked murein units, pentapeptide crosslinked tetrapeptide (A2pm->D-ala) (middle of chain) <=> D-Alanine + two disacharide linked murein units, tetrapeptide corsslinked tetrapeptide (A2pm->D-ala) (middle of chain)  (cytosol)

118. murein D,D-carboxypeptidase (murein5px4px4p) (periplasm) (rxn08891), EC 3.4.16.4
   H2O + three disacharide linked murein units (pentapeptide crosslinked tetrapeptide (A2pm->D-ala) tetrapeptide corsslinked tetrapeptide (A2pm->D-ala)) (middle of chain) <=> D-Alanine + three disacharide linked murein units (tetrapeptide crosslinked tetrapeptide (A2pm->D-ala) & tetrapeptide corsslinked tetrapeptide (A2pm->D-ala)) (middle of chain)  (cytosol)

119. murein D,D-carboxypeptidase (murein5p5p) (periplasm) (rxn08892), EC 3.4.16.4
   H2O + two linked disacharide pentapeptide murein units (uncrosslinked, middle of chain) <=> D-Alanine + two linked disacharide pentapeptide and tetrapeptide murein units (uncrosslinked, middle of chain)  (cytosol)

120. murein D,D-carboxypeptidase (murein5p4p) (periplasm) (rxn08893), EC 3.4.16.4
   H2O + two linked disacharide pentapeptide and tetrapeptide murein units (uncrosslinked, middle of chain) <=> D-Alanine + two linked disacharide tetrapeptide murein units (uncrosslinked, middle of chain)  (cytosol)

121. murein D,D-carboxypeptidase (murein5p3p) (periplasm) (rxn08894), EC 3.4.16.4
   H2O + two linked disacharide pentapeptide and tripeptide murein units (uncrosslinked, middle of chain) <=> D-Alanine + two linked disacharide tetrapeptide and tripeptide murein units (uncrosslinked, middle of chain)  (cytosol)

122. murein L,D-carboxypeptidase (murein4p4p) (periplasm) (rxn08927), EC 3.4.17.13
   H2O + two linked disacharide tetrapeptide murein units (uncrosslinked, middle of chain) <=> D-Alanine + two linked disacharide tetrapeptide and tripeptide murein units (uncrosslinked, middle of chain)  (cytosol)

123. murein L,D-carboxypeptidase (murein4p3p) (periplasm) (rxn08929), EC 3.4.17.13
   H2O + two linked disacharide tetrapeptide and tripeptide murein units (uncrosslinked, middle of chain) <=> D-Alanine + two linked disacharide tripeptide murein units (uncrosslinked, middle of chain)  (cytosol)

124. murein D,D-endopeptidase (murein5px4p) (periplasm) (rxn08897)
   H2O + two disacharide linked murein units, pentapeptide crosslinked tetrapeptide (A2pm->D-ala) (middle of chain) <=> two linked disacharide pentapeptide and tetrapeptide murein units (uncrosslinked, middle of chain)  (cytosol)

125. nitric oxide, NAD(P)H2:oxygen oxidoreductase (rxn03990), EC 1.14.12.17
   NADH + 2 O2 + 2 NO => NAD + H+ + 2 Nitrate  (cytosol)

126. nitric oxide, NADPH2:oxygen oxidoreductase (rxn03991), EC 1.14.12.17
   NADPH + 2 O2 + 2 NO => NADP + H+ + 2 Nitrate  (cytosol)

127. D-xylulose-5-phosphate:thiamin diphosphate (rxn04676), EC 2.2.1.1, 2.2.1.3
   TPP + D-Xylulose5-phosphate <=> Glyceraldehyde3-phosphate + 2-(1,2-Dihydroxyethyl)-TPP  (cytosol)

128. D-Sedoheptulose-7-phosphate:thiamin diphosphate (rxn04678), EC 2.2.1.1
   TPP + Sedoheptulose7-phosphate <=> ribose-5-phosphate + 2-(1,2-Dihydroxyethyl)-TPP  (cytosol)

129. 5'-ribonucleotide phosphohydrolase (rxn05050), EC 3.1.3.5
   H2O + 5'-Ribonucleotide => Phosphate + H+ + Ribonucleoside  (cytosol)

130. S-prenyl-L-cysteine:oxygen oxidoreductase (rxn05089), EC 1.8.3.5
   H2O + O2 + Prenyl-L-cysteine => H2O2 + L-Cysteine + Prenal  (cytosol)

131. FACOAL140(ISO) (rxn05247), EC 6.2.1.3
   ATP + CoA + H+ + fa1 => PPi + AMP + fa1coa  (cytosol)

132. FACOAL150(anteiso) (rxn05248), EC 6.2.1.3
   ATP + CoA + H+ + fa4 => PPi + AMP + fa4coa  (cytosol)

133. FACOAL150(ISO) (rxn05249), EC 6.2.1.3
   ATP + CoA + H+ + fa3 => PPi + AMP + fa3coa  (cytosol)

134. FACOAL160(ISO) (rxn05250), EC 6.2.1.3
   ATP + CoA + H+ + fa6 => PPi + AMP + fa6coa  (cytosol)

135. FACOAL170(anteiso) (rxn05251), EC 6.2.1.3
   ATP + CoA + H+ + fa12 => PPi + AMP + fa12coa  (cytosol)

136. FACOAL170(ISO) (rxn05252), EC 6.2.1.3
   ATP + CoA + H+ + fa11 => PPi + AMP + fa11coa  (cytosol)

137. Chloride:hydrogen-peroxide oxidoreductase (rxn05762), EC 1.11.1.10
   H2O2 + 2 Cl- + 2 RH <=> 2 H2O + 2 RCl  (cytosol)

138. Secondary_alcohol:NAD+ oxidoreductase (rxn05872), EC 1.1.1.1
   NADH + H+ + Ketone => NAD + Secondary alcohol  (cytosol)

139. acyl-[acyl-carrier-protein]:NAD+ oxidoreductase (rxn05994), EC 1.3.1.9
   NADH + H+ + trans-2,3-Dehydroacyl-[acyl-carrier protein] => NAD + Acyl-[acyl-carrier protein]  (cytosol)

140. Acyl-[acyl-carrier protein]:NADP+ oxidoreductase (A-specific) (rxn05995), EC 1.3.1.10, 1.3.1.39
   NADPH + H+ + trans-2,3-Dehydroacyl-[acyl-carrier protein] => NADP + Acyl-[acyl-carrier protein]  (cytosol)

141. rxn06285, EC 2.1.1.72
   S-Adenosyl-L-methionine + DNA adenine => S-Adenosyl-homocysteine + H+ + DNA 6-methylaminopurine  (cytosol)